BR_LR (itsamit/BovineGut): Ubiquinone and other terpenoid-quinone biosynthesis
Organism: an organism or community that the file does not name
18 reactions and 11 genes.
The model file names no subsystems; reactions are grouped by the subsystem or pathway that their identifiers have in BiGG, VMH, KEGG or MetaCyc, so a group may be only a fragment of its pathway.

1. L-Tyrosine:2-oxoglutarate aminotransferase (rxn00527_c0br), EC 2.6.1.1, 2.6.1.5, 2.6.1.57
   2-Oxoglutarate + L-Tyrosine <=> p-hydroxyphenylpyruvate + L-Glutamate  (c0br)
   Genes: fig|6666666.1104739.peg.1601 or fig|6666666.1104739.peg.739 or fig|6666666.1104739.peg.744 or fig|6666666.1104739.peg.1702 or fig|6666666.1104739.peg.1310 or fig|6666666.1104739.peg.1002 or fig|6666666.1104739.peg.1601 or ((fig|6666666.1104739.peg.611) and unknown gene)

2. Chorismate hydroxymutase (rxn01258_c0br), EC 5.4.4.2, 5.4.99.6
   Isochorismate => Chorismate  (c0br)
   Genes: unknown gene

3. chorismate pyruvate-lyase (4-hydroxybenzoate-forming) (rxn00966_c0br), EC 4.1.3.40
   Chorismate => 4-Hydroxybenzoate + Pyruvate  (c0br)
   Genes: unknown gene

4. all trans octaprenyl diphosphate 4 hydroxybenzoate 3 octaprenyltransferase (rxn03893_c0br), EC 2.5.1.-, 2.5.1.39
   4-Hydroxybenzoate + Farnesylfarnesylgeraniol => 3-Octaprenyl-4-hydroxybenzoate + H+ + PPi  (c0br)
   Genes: unknown gene

5. 3 octaprenyl 4 hydroxybenzoate carboxy lyase (rxn03393_c0br), EC 4.1.1.-
   H+ + 3-Octaprenyl-4-hydroxybenzoate => CO2 + 2-Octaprenylphenol  (c0br)
   Genes: unknown gene

6. O-Succinylbenzoate:CoA ligase (AMP-forming) (rxn02831_c0br), EC 6.2.1.26
   Succinylbenzoyl-CoA + PPi + AMP + H+ => Succinylbenzoate + CoA + ATP  (c0br)
   Genes: unknown gene

7. 1R 6R 6 hydroxy 2 succinylcyclohexa 2 4 diene 1 carboxylate hydrolyase 2 succinylbenzoate forming (rxn02832_c0br), EC 4.2.1.113
   Succinylbenzoate + H2O => SHCHC  (c0br)
   Genes: unknown gene

8. rxn03397_c0br, EC 2.1.1.201
   2-Octaprenyl-6-methoxy-1,4-benzoquinone + S-Adenosyl-L-methionine => S-Adenosyl-homocysteine + H+ + 2-Octaprenyl-3-methyl-6-methoxy-1,4-benzoquinone  (c0br)
   Genes: unknown gene

9. 2 Octaprenyl 3 methyl 6 methoxy 1 4 benzoquinone NADPH2 oxygen oxidoreductase (rxn04139_c0br), EC 1.14.13.-
   2-Octaprenyl-3-methyl-6-methoxy-1,4-benzoquinone + NADPH + H+ + O2 => 2-Octaprenyl-3-methyl-5-hydroxy-6-methoxy-1,4-benzoquinone + H2O + NADP  (c0br)
   Genes: unknown gene

10. 3-demethylubiquinone-9 3-o-methyltransferase (rxn11946_c0br), EC 2.1.1.64
   2-Octaprenyl-3-methyl-5-hydroxy-6-methoxy-1,4-benzoquinone + S-Adenosyl-L-methionine => H+ + S-Adenosyl-homocysteine + Ubiquinone-8  (c0br)
   Genes: unknown gene

11. S adenosyl L methionine 3 all trans octaprenylbenzene 1 2 diol 2 O methyltransferase (rxn03395_c0br), EC 2.1.1.222
   S-Adenosyl-L-methionine + 2-Octaprenyl-6-hydroxyphenol => 2-Octaprenyl-6-methoxyphenol + H+ + S-Adenosyl-homocysteine  (c0br)
   Genes: unknown gene

12. L-Tyrosine:2-oxoglutarate aminotransferase (rxn00527_c0lr), EC 2.6.1.1, 2.6.1.5, 2.6.1.57
   2-Oxoglutarate + L-Tyrosine <=> L-Glutamate + p-hydroxyphenylpyruvate  (c0lr)
   Genes: fig|6666666.1104740.peg.1290 or fig|6666666.1104740.peg.1809 or fig|6666666.1104740.peg.1317 or ((fig|6666666.1104740.peg.2019) and unknown gene)

13. rxn03397_c0lr, EC 2.1.1.201
   S-Adenosyl-L-methionine + 2-Octaprenyl-6-methoxy-1,4-benzoquinone => 2-Octaprenyl-3-methyl-6-methoxy-1,4-benzoquinone + S-Adenosyl-homocysteine + H+  (c0lr)
   Genes: unknown gene

14. 2 Octaprenyl 3 methyl 6 methoxy 1 4 benzoquinone NADPH2 oxygen oxidoreductase (rxn04139_c0lr), EC 1.14.13.-
   H+ + 2-Octaprenyl-3-methyl-6-methoxy-1,4-benzoquinone + O2 + NADPH => 2-Octaprenyl-3-methyl-5-hydroxy-6-methoxy-1,4-benzoquinone + H2O + NADP  (c0lr)
   Genes: unknown gene

15. 3-demethylubiquinone-9 3-o-methyltransferase (rxn11946_c0lr), EC 2.1.1.64
   2-Octaprenyl-3-methyl-5-hydroxy-6-methoxy-1,4-benzoquinone + S-Adenosyl-L-methionine => Ubiquinone-8 + S-Adenosyl-homocysteine + H+  (c0lr)
   Genes: unknown gene

16. S adenosyl L methionine 3 all trans octaprenylbenzene 1 2 diol 2 O methyltransferase (rxn03395_c0lr), EC 2.1.1.222
   2-Octaprenyl-6-hydroxyphenol + S-Adenosyl-L-methionine => H+ + S-Adenosyl-homocysteine + 2-Octaprenyl-6-methoxyphenol  (c0lr)
   Genes: unknown gene

17. all trans octaprenyl diphosphate 4 hydroxybenzoate 3 octaprenyltransferase (rxn03893_c0lr), EC 2.5.1.-, 2.5.1.39
   4-Hydroxybenzoate + Farnesylfarnesylgeraniol => 3-Octaprenyl-4-hydroxybenzoate + PPi + H+  (c0lr)
   Genes: unknown gene

18. 3 octaprenyl 4 hydroxybenzoate carboxy lyase (rxn03393_c0lr), EC 4.1.1.-
   3-Octaprenyl-4-hydroxybenzoate + H+ => 2-Octaprenylphenol + CO2  (c0lr)
   Genes: unknown gene

Genes: fig|6666666.1104739.peg.1601, fig|6666666.1104739.peg.739, fig|6666666.1104739.peg.744, fig|6666666.1104739.peg.1702, fig|6666666.1104739.peg.1310, fig|6666666.1104739.peg.1002, fig|6666666.1104739.peg.611, fig|6666666.1104740.peg.1290, fig|6666666.1104740.peg.1809, fig|6666666.1104740.peg.1317, fig|6666666.1104740.peg.2019